One subsystem of BiGGr 562_63090, a genome-scale metabolic model of Escherichia coli (genome 562.63090): 8 reactions and 2 genes.
The model file names no subsystems; reactions are grouped by the subsystem or pathway that their identifiers have in BiGG, VMH, KEGG or MetaCyc, so a group may be only a fragment of its pathway.

reaction | equation | compartment | EC | gene rule | PMID
NADPHX dehydratase | ADP(3-) + (S)-NADPHX(4-) => adenosine 5'-monophosphate(2-) + hydron + NADPH(4-) + phosphate | cytosol | - | GHDALGHK_02790 | -
NADPH hydratase | H2O + NADPH(4-) => (R)-NADPHX(4-) | cytosol | - | GHDALGHK_00856 | -
NADPHX epimerase | (R)-NADPHX(4-) <=> (S)-NADPHX(4-) | cytosol | - | GHDALGHK_02790 | -
NADPH hydratase | H2O + NADPH(4-) => (S)-NADPHX(4-) | cytosol | - | GHDALGHK_00856 | -
NADH hydratase | H2O + NADH(2-) => (R)-NADHX(2-) | cytosol | - | GHDALGHK_00856 | -
NADHX epimerase | (S)-NADHX(2-) <=> (R)-NADHX(2-) | cytosol | - | GHDALGHK_02790 | -
NADHX dehydratase | ADP(3-) + (S)-NADHX(2-) => adenosine 5'-monophosphate(2-) + hydron + NADH(2-) + phosphate | cytosol | - | GHDALGHK_02790 | -
NADH hydratase | H2O + NADH(2-) => (S)-NADHX(2-) | cytosol | - | GHDALGHK_00856 | -

Genes: GHDALGHK_02790, GHDALGHK_00856

Subsystem: Metabolite Repair